modelKMX_HSA (edkerk/pcSecYeastSpecies): Transport (part 95 of 101)
Organism: an organism or community that the file does not name
21474 reactions and 269 genes.
The model file names no subsystems; reactions are grouped by the subsystem or pathway that their identifiers have in BiGG, VMH, KEGG or MetaCyc, so a group may be only a fragment of its pathway.

- H+ [cytoplasm] + L-leucine [extracellular] → L-leucine [cytoplasm] + H+ [extracellular]. antiport: H+ vs L-leucine [e]<=>[c], encoded by KLMA_10532.
- H+ [cytoplasm] + L-leucine [extracellular] → L-leucine [cytoplasm] + H+ [extracellular]. antiport: H+ vs L-leucine [e]<=>[c], encoded by KLMA_40123.
- H+ [cytoplasm] + L-leucine [extracellular] → L-leucine [cytoplasm] + H+ [extracellular]. antiport: H+ vs L-leucine [e]<=>[c], encoded by KLMA_60074.
- H+ [cytoplasm] + L-leucine [extracellular] → L-leucine [cytoplasm] + H+ [extracellular]. antiport: H+ vs L-leucine [e]<=>[c], encoded by KLMA_10394.
- H+ [cytoplasm] + L-leucine [extracellular] → L-leucine [cytoplasm] + H+ [extracellular]. antiport: H+ vs L-leucine [e]<=>[c], encoded by KLMA_10071.
- H+ [cytoplasm] + L-leucine [extracellular] → L-leucine [cytoplasm] + H+ [extracellular]. antiport: H+ vs L-leucine [e]<=>[c], encoded by KLMA_80054.
- H+ [cytoplasm] + L-leucine [extracellular] → L-leucine [cytoplasm] + H+ [extracellular]. antiport: H+ vs L-leucine [e]<=>[c], encoded by KLMA_20366.
- H+ [cytoplasm] + L-leucine [extracellular] → L-leucine [cytoplasm] + H+ [extracellular]. antiport: H+ vs L-leucine [e]<=>[c], encoded by KLMA_30073.
- H+ [cytoplasm] + L-leucine [extracellular] → L-leucine [cytoplasm] + H+ [extracellular]. antiport: H+ vs L-leucine [e]<=>[c], encoded by KLMA_80416.
- H+ [cytoplasm] + L-leucine [extracellular] → L-leucine [cytoplasm] + H+ [extracellular]. antiport: H+ vs L-leucine [e]<=>[c], encoded by KLMA_50232.
- L-leucine [extracellular] → L-leucine [cytoplasm]. diffusion: L-leucine [e]<=>[c], encoded by KLMA_10053.
- H+ [extracellular] + lactose [extracellular] → H+ [cytoplasm] + lactose [cytoplasm]. symport: H+, lactose [e]<=>[c], encoded by KLMA_50362.
- H+ [cytoplasm] + lactose [cytoplasm] → H+ [extracellular] + lactose [extracellular]. symport: H+, lactose [e]<=>[c], encoded by KLMA_50362.
- H+ [extracellular] + lactose [extracellular] → H+ [cytoplasm] + lactose [cytoplasm]. symport: H+, lactose [e]<=>[c], encoded by KLMA_20580.
- H+ [cytoplasm] + lactose [cytoplasm] → H+ [extracellular] + lactose [extracellular]. symport: H+, lactose [e]<=>[c], encoded by KLMA_20580.
- H+ [extracellular] + lactose [extracellular] → H+ [cytoplasm] + lactose [cytoplasm]. symport: H+, lactose [e]<=>[c], encoded by KLMA_20830.
- H+ [cytoplasm] + lactose [cytoplasm] → H+ [extracellular] + lactose [extracellular]. symport: H+, lactose [e]<=>[c], encoded by KLMA_20830.
- H+ [extracellular] + lactose [extracellular] → H+ [cytoplasm] + lactose [cytoplasm]. symport: H+, lactose [e]<=>[c], encoded by KLMA_30010.
- H+ [cytoplasm] + lactose [cytoplasm] → H+ [extracellular] + lactose [extracellular]. symport: H+, lactose [e]<=>[c], encoded by KLMA_30010.
- H+ [extracellular] + lactose [extracellular] → H+ [cytoplasm] + lactose [cytoplasm]. symport: H+, lactose [e]<=>[c], encoded by KLMA_30728.
- H+ [cytoplasm] + lactose [cytoplasm] → H+ [extracellular] + lactose [extracellular]. symport: H+, lactose [e]<=>[c], encoded by KLMA_30728.
- H+ [extracellular] + lactose [extracellular] → H+ [cytoplasm] + lactose [cytoplasm]. symport: H+, lactose [e]<=>[c], encoded by KLMA_80005.
- H+ [cytoplasm] + lactose [cytoplasm] → H+ [extracellular] + lactose [extracellular]. symport: H+, lactose [e]<=>[c], encoded by KLMA_80005.
- H+ [extracellular] + lactose [extracellular] → H+ [cytoplasm] + lactose [cytoplasm]. symport: H+, lactose [e]<=>[c], encoded by KLMA_20638.
- H+ [cytoplasm] + lactose [cytoplasm] → H+ [extracellular] + lactose [extracellular]. symport: H+, lactose [e]<=>[c], encoded by KLMA_20638.
- H+ [extracellular] + lactose [extracellular] → H+ [cytoplasm] + lactose [cytoplasm]. symport: H+, lactose [e]<=>[c], encoded by KLMA_50363.
- H+ [cytoplasm] + lactose [cytoplasm] → H+ [extracellular] + lactose [extracellular]. symport: H+, lactose [e]<=>[c], encoded by KLMA_50363.
- H+ [extracellular] + lactose [extracellular] → H+ [cytoplasm] + lactose [cytoplasm]. symport: H+, lactose [e]<=>[c], encoded by KLMA_50364.
- H+ [cytoplasm] + lactose [cytoplasm] → H+ [extracellular] + lactose [extracellular]. symport: H+, lactose [e]<=>[c], encoded by KLMA_50364.
- H+ [extracellular] + lactose [extracellular] → H+ [cytoplasm] + lactose [cytoplasm]. symport: H+, lactose [e]<=>[c], encoded by KLMA_60507.
- H+ [cytoplasm] + lactose [cytoplasm] → H+ [extracellular] + lactose [extracellular]. symport: H+, lactose [e]<=>[c], encoded by KLMA_60507.
- H+ [extracellular] + lactose [extracellular] → H+ [cytoplasm] + lactose [cytoplasm]. symport: H+, lactose [e]<=>[c], encoded by KLMA_10545.
- H+ [cytoplasm] + lactose [cytoplasm] → H+ [extracellular] + lactose [extracellular]. symport: H+, lactose [e]<=>[c], encoded by KLMA_10545.
- H+ [extracellular] + lactose [extracellular] → H+ [cytoplasm] + lactose [cytoplasm]. symport: H+, lactose [e]<=>[c], encoded by KLMA_30607.
- H+ [cytoplasm] + lactose [cytoplasm] → H+ [extracellular] + lactose [extracellular]. symport: H+, lactose [e]<=>[c], encoded by KLMA_30607.
- H+ [extracellular] + lactose [extracellular] → H+ [cytoplasm] + lactose [cytoplasm]. symport: H+, lactose [e]<=>[c], encoded by KLMA_60180.
- H+ [cytoplasm] + lactose [cytoplasm] → H+ [extracellular] + lactose [extracellular]. symport: H+, lactose [e]<=>[c], encoded by KLMA_60180.
- H+ [extracellular] + lactose [extracellular] → H+ [cytoplasm] + lactose [cytoplasm]. symport: H+, lactose [e]<=>[c], encoded by KLMA_70145.
- H+ [cytoplasm] + lactose [cytoplasm] → H+ [extracellular] + lactose [extracellular]. symport: H+, lactose [e]<=>[c], encoded by KLMA_70145.
- H+ [extracellular] + lactose [extracellular] → H+ [cytoplasm] + lactose [cytoplasm]. symport: H+, lactose [e]<=>[c], encoded by KLMA_80101.
- H+ [cytoplasm] + lactose [cytoplasm] → H+ [extracellular] + lactose [extracellular]. symport: H+, lactose [e]<=>[c], encoded by KLMA_80101.
- H+ [extracellular] + lactose [extracellular] → H+ [cytoplasm] + lactose [cytoplasm]. symport: H+, lactose [e]<=>[c], encoded by KLMA_10546.
- H+ [cytoplasm] + lactose [cytoplasm] → H+ [extracellular] + lactose [extracellular]. symport: H+, lactose [e]<=>[c], encoded by KLMA_10546.
- H+ [extracellular] + lactose [extracellular] → H+ [cytoplasm] + lactose [cytoplasm]. symport: H+, lactose [e]<=>[c], encoded by KLMA_10547.
- H+ [cytoplasm] + lactose [cytoplasm] → H+ [extracellular] + lactose [extracellular]. symport: H+, lactose [e]<=>[c], encoded by KLMA_10547.
- H+ [extracellular] + lactose [extracellular] → H+ [cytoplasm] + lactose [cytoplasm]. symport: H+, lactose [e]<=>[c], encoded by KLMA_50032.
- H+ [cytoplasm] + lactose [cytoplasm] → H+ [extracellular] + lactose [extracellular]. symport: H+, lactose [e]<=>[c], encoded by KLMA_50032.
- H+ [extracellular] + lactose [extracellular] → H+ [cytoplasm] + lactose [cytoplasm]. symport: H+, lactose [e]<=>[c], encoded by KLMA_80389.
- H+ [cytoplasm] + lactose [cytoplasm] → H+ [extracellular] + lactose [extracellular]. symport: H+, lactose [e]<=>[c], encoded by KLMA_80389.
- H+ [extracellular] + lactose [extracellular] → H+ [cytoplasm] + lactose [cytoplasm]. symport: H+, lactose [e]<=>[c], encoded by KLMA_70003.
- H+ [cytoplasm] + lactose [cytoplasm] → H+ [extracellular] + lactose [extracellular]. symport: H+, lactose [e]<=>[c], encoded by KLMA_70003.
- H+ [extracellular] + lactose [extracellular] → H+ [cytoplasm] + lactose [cytoplasm]. symport: H+, lactose [e]<=>[c], encoded by KLMA_80273.
- H+ [cytoplasm] + lactose [cytoplasm] → H+ [extracellular] + lactose [extracellular]. symport: H+, lactose [e]<=>[c], encoded by KLMA_80273.
- H+ [extracellular] + lactose [extracellular] → H+ [cytoplasm] + lactose [cytoplasm]. symport: H+, lactose [e]<=>[c], encoded by KLMA_50360.
- H+ [cytoplasm] + lactose [cytoplasm] → H+ [extracellular] + lactose [extracellular]. symport: H+, lactose [e]<=>[c], encoded by KLMA_50360.
- H+ [extracellular] + lactose [extracellular] → H+ [cytoplasm] + lactose [cytoplasm]. symport: H+, lactose [e]<=>[c], encoded by KLMA_50361.
- H+ [cytoplasm] + lactose [cytoplasm] → H+ [extracellular] + lactose [extracellular]. symport: H+, lactose [e]<=>[c], encoded by KLMA_50361.
- H+ [extracellular] + maltose [extracellular] → H+ [cytoplasm] + maltose [cytoplasm]. symport: H+, maltose [e]<=>[c], encoded by KLMA_50362.
- H+ [cytoplasm] + maltose [cytoplasm] → H+ [extracellular] + maltose [extracellular]. symport: H+, maltose [e]<=>[c], encoded by KLMA_50362.
- H+ [extracellular] + maltose [extracellular] → H+ [cytoplasm] + maltose [cytoplasm]. symport: H+, maltose [e]<=>[c], encoded by KLMA_20580.
- H+ [cytoplasm] + maltose [cytoplasm] → H+ [extracellular] + maltose [extracellular]. symport: H+, maltose [e]<=>[c], encoded by KLMA_20580.
- H+ [extracellular] + maltose [extracellular] → H+ [cytoplasm] + maltose [cytoplasm]. symport: H+, maltose [e]<=>[c], encoded by KLMA_20830.
- H+ [cytoplasm] + maltose [cytoplasm] → H+ [extracellular] + maltose [extracellular]. symport: H+, maltose [e]<=>[c], encoded by KLMA_20830.
- H+ [extracellular] + maltose [extracellular] → H+ [cytoplasm] + maltose [cytoplasm]. symport: H+, maltose [e]<=>[c], encoded by KLMA_30010.
- H+ [cytoplasm] + maltose [cytoplasm] → H+ [extracellular] + maltose [extracellular]. symport: H+, maltose [e]<=>[c], encoded by KLMA_30010.
- H+ [extracellular] + maltose [extracellular] → H+ [cytoplasm] + maltose [cytoplasm]. symport: H+, maltose [e]<=>[c], encoded by KLMA_30728.
- H+ [cytoplasm] + maltose [cytoplasm] → H+ [extracellular] + maltose [extracellular]. symport: H+, maltose [e]<=>[c], encoded by KLMA_30728.
- H+ [extracellular] + maltose [extracellular] → H+ [cytoplasm] + maltose [cytoplasm]. symport: H+, maltose [e]<=>[c], encoded by KLMA_80005.
- H+ [cytoplasm] + maltose [cytoplasm] → H+ [extracellular] + maltose [extracellular]. symport: H+, maltose [e]<=>[c], encoded by KLMA_80005.
- H+ [extracellular] + maltose [extracellular] → H+ [cytoplasm] + maltose [cytoplasm]. symport: H+, maltose [e]<=>[c], encoded by KLMA_20638.
- H+ [cytoplasm] + maltose [cytoplasm] → H+ [extracellular] + maltose [extracellular]. symport: H+, maltose [e]<=>[c], encoded by KLMA_20638.
- H+ [extracellular] + maltose [extracellular] → H+ [cytoplasm] + maltose [cytoplasm]. symport: H+, maltose [e]<=>[c], encoded by KLMA_50363.
- H+ [cytoplasm] + maltose [cytoplasm] → H+ [extracellular] + maltose [extracellular]. symport: H+, maltose [e]<=>[c], encoded by KLMA_50363.
- H+ [extracellular] + maltose [extracellular] → H+ [cytoplasm] + maltose [cytoplasm]. symport: H+, maltose [e]<=>[c], encoded by KLMA_50364.
- H+ [cytoplasm] + maltose [cytoplasm] → H+ [extracellular] + maltose [extracellular]. symport: H+, maltose [e]<=>[c], encoded by KLMA_50364.
- H+ [extracellular] + maltose [extracellular] → H+ [cytoplasm] + maltose [cytoplasm]. symport: H+, maltose [e]<=>[c], encoded by KLMA_60507.
- H+ [cytoplasm] + maltose [cytoplasm] → H+ [extracellular] + maltose [extracellular]. symport: H+, maltose [e]<=>[c], encoded by KLMA_60507.
- H+ [extracellular] + maltose [extracellular] → H+ [cytoplasm] + maltose [cytoplasm]. symport: H+, maltose [e]<=>[c], encoded by KLMA_10545.
- H+ [cytoplasm] + maltose [cytoplasm] → H+ [extracellular] + maltose [extracellular]. symport: H+, maltose [e]<=>[c], encoded by KLMA_10545.
- H+ [extracellular] + maltose [extracellular] → H+ [cytoplasm] + maltose [cytoplasm]. symport: H+, maltose [e]<=>[c], encoded by KLMA_30607.
- H+ [cytoplasm] + maltose [cytoplasm] → H+ [extracellular] + maltose [extracellular]. symport: H+, maltose [e]<=>[c], encoded by KLMA_30607.
- H+ [extracellular] + maltose [extracellular] → H+ [cytoplasm] + maltose [cytoplasm]. symport: H+, maltose [e]<=>[c], encoded by KLMA_60180.
- H+ [cytoplasm] + maltose [cytoplasm] → H+ [extracellular] + maltose [extracellular]. symport: H+, maltose [e]<=>[c], encoded by KLMA_60180.
- H+ [extracellular] + maltose [extracellular] → H+ [cytoplasm] + maltose [cytoplasm]. symport: H+, maltose [e]<=>[c], encoded by KLMA_70145.
- H+ [cytoplasm] + maltose [cytoplasm] → H+ [extracellular] + maltose [extracellular]. symport: H+, maltose [e]<=>[c], encoded by KLMA_70145.
- H+ [extracellular] + maltose [extracellular] → H+ [cytoplasm] + maltose [cytoplasm]. symport: H+, maltose [e]<=>[c], encoded by KLMA_80101.
- H+ [cytoplasm] + maltose [cytoplasm] → H+ [extracellular] + maltose [extracellular]. symport: H+, maltose [e]<=>[c], encoded by KLMA_80101.
- H+ [extracellular] + maltose [extracellular] → H+ [cytoplasm] + maltose [cytoplasm]. symport: H+, maltose [e]<=>[c], encoded by KLMA_10546.
- H+ [cytoplasm] + maltose [cytoplasm] → H+ [extracellular] + maltose [extracellular]. symport: H+, maltose [e]<=>[c], encoded by KLMA_10546.
- H+ [extracellular] + maltose [extracellular] → H+ [cytoplasm] + maltose [cytoplasm]. symport: H+, maltose [e]<=>[c], encoded by KLMA_10547.
- H+ [cytoplasm] + maltose [cytoplasm] → H+ [extracellular] + maltose [extracellular]. symport: H+, maltose [e]<=>[c], encoded by KLMA_10547.
- H+ [extracellular] + maltose [extracellular] → H+ [cytoplasm] + maltose [cytoplasm]. symport: H+, maltose [e]<=>[c], encoded by KLMA_50032.
- H+ [cytoplasm] + maltose [cytoplasm] → H+ [extracellular] + maltose [extracellular]. symport: H+, maltose [e]<=>[c], encoded by KLMA_50032.
- H+ [extracellular] + maltose [extracellular] → H+ [cytoplasm] + maltose [cytoplasm]. symport: H+, maltose [e]<=>[c], encoded by KLMA_80389.
- H+ [cytoplasm] + maltose [cytoplasm] → H+ [extracellular] + maltose [extracellular]. symport: H+, maltose [e]<=>[c], encoded by KLMA_80389.
- H+ [extracellular] + maltose [extracellular] → H+ [cytoplasm] + maltose [cytoplasm]. symport: H+, maltose [e]<=>[c], encoded by KLMA_70003.
- H+ [cytoplasm] + maltose [cytoplasm] → H+ [extracellular] + maltose [extracellular]. symport: H+, maltose [e]<=>[c], encoded by KLMA_70003.
- H+ [extracellular] + maltose [extracellular] → H+ [cytoplasm] + maltose [cytoplasm]. symport: H+, maltose [e]<=>[c], encoded by KLMA_80273.
- H+ [cytoplasm] + maltose [cytoplasm] → H+ [extracellular] + maltose [extracellular]. symport: H+, maltose [e]<=>[c], encoded by KLMA_80273.
- H+ [extracellular] + maltose [extracellular] → H+ [cytoplasm] + maltose [cytoplasm]. symport: H+, maltose [e]<=>[c], encoded by KLMA_50360.
- H+ [cytoplasm] + maltose [cytoplasm] → H+ [extracellular] + maltose [extracellular]. symport: H+, maltose [e]<=>[c], encoded by KLMA_50360.
- H+ [extracellular] + maltose [extracellular] → H+ [cytoplasm] + maltose [cytoplasm]. symport: H+, maltose [e]<=>[c], encoded by KLMA_50361.
- H+ [cytoplasm] + maltose [cytoplasm] → H+ [extracellular] + maltose [extracellular]. symport: H+, maltose [e]<=>[c], encoded by KLMA_50361.
- H+ [extracellular] + myo-inositol [extracellular] → H+ [cytoplasm] + myo-inositol [cytoplasm]. symport: H+, myo-inositol [e]<=>[c], encoded by KLMA_50361.
- H+ [cytoplasm] + myo-inositol [cytoplasm] → H+ [extracellular] + myo-inositol [extracellular]. symport: H+, myo-inositol [e]<=>[c], encoded by KLMA_50361.
- H+ [extracellular] + myo-inositol [extracellular] → H+ [cytoplasm] + myo-inositol [cytoplasm]. symport: H+, myo-inositol [e]<=>[c], encoded by KLMA_50362.
- H+ [cytoplasm] + myo-inositol [cytoplasm] → H+ [extracellular] + myo-inositol [extracellular]. symport: H+, myo-inositol [e]<=>[c], encoded by KLMA_50362.
- H+ [extracellular] + myo-inositol [extracellular] → H+ [cytoplasm] + myo-inositol [cytoplasm]. symport: H+, myo-inositol [e]<=>[c], encoded by KLMA_20402.
- H+ [cytoplasm] + myo-inositol [cytoplasm] → H+ [extracellular] + myo-inositol [extracellular]. symport: H+, myo-inositol [e]<=>[c], encoded by KLMA_20402.
- H+ [extracellular] + myo-inositol [extracellular] → H+ [cytoplasm] + myo-inositol [cytoplasm]. symport: H+, myo-inositol [e]<=>[c], encoded by KLMA_20580.
- H+ [cytoplasm] + myo-inositol [cytoplasm] → H+ [extracellular] + myo-inositol [extracellular]. symport: H+, myo-inositol [e]<=>[c], encoded by KLMA_20580.
- H+ [extracellular] + myo-inositol [extracellular] → H+ [cytoplasm] + myo-inositol [cytoplasm]. symport: H+, myo-inositol [e]<=>[c], encoded by KLMA_70050.
- H+ [cytoplasm] + myo-inositol [cytoplasm] → H+ [extracellular] + myo-inositol [extracellular]. symport: H+, myo-inositol [e]<=>[c], encoded by KLMA_70050.
- H+ [extracellular] + myo-inositol [extracellular] → H+ [cytoplasm] + myo-inositol [cytoplasm]. symport: H+, myo-inositol [e]<=>[c], encoded by KLMA_20830.
- H+ [cytoplasm] + myo-inositol [cytoplasm] → H+ [extracellular] + myo-inositol [extracellular]. symport: H+, myo-inositol [e]<=>[c], encoded by KLMA_20830.
- H+ [extracellular] + myo-inositol [extracellular] → H+ [cytoplasm] + myo-inositol [cytoplasm]. symport: H+, myo-inositol [e]<=>[c], encoded by KLMA_30010.
- H+ [cytoplasm] + myo-inositol [cytoplasm] → H+ [extracellular] + myo-inositol [extracellular]. symport: H+, myo-inositol [e]<=>[c], encoded by KLMA_30010.
- H+ [extracellular] + myo-inositol [extracellular] → H+ [cytoplasm] + myo-inositol [cytoplasm]. symport: H+, myo-inositol [e]<=>[c], encoded by KLMA_30728.
- H+ [cytoplasm] + myo-inositol [cytoplasm] → H+ [extracellular] + myo-inositol [extracellular]. symport: H+, myo-inositol [e]<=>[c], encoded by KLMA_30728.
- H+ [extracellular] + myo-inositol [extracellular] → H+ [cytoplasm] + myo-inositol [cytoplasm]. symport: H+, myo-inositol [e]<=>[c], encoded by KLMA_80005.
- H+ [cytoplasm] + myo-inositol [cytoplasm] → H+ [extracellular] + myo-inositol [extracellular]. symport: H+, myo-inositol [e]<=>[c], encoded by KLMA_80005.
- H+ [extracellular] + myo-inositol [extracellular] → H+ [cytoplasm] + myo-inositol [cytoplasm]. symport: H+, myo-inositol [e]<=>[c], encoded by KLMA_20638.
- H+ [cytoplasm] + myo-inositol [cytoplasm] → H+ [extracellular] + myo-inositol [extracellular]. symport: H+, myo-inositol [e]<=>[c], encoded by KLMA_20638.
- H+ [extracellular] + myo-inositol [extracellular] → H+ [cytoplasm] + myo-inositol [cytoplasm]. symport: H+, myo-inositol [e]<=>[c], encoded by KLMA_60055.
- H+ [cytoplasm] + myo-inositol [cytoplasm] → H+ [extracellular] + myo-inositol [extracellular]. symport: H+, myo-inositol [e]<=>[c], encoded by KLMA_60055.
- H+ [extracellular] + myo-inositol [extracellular] → H+ [cytoplasm] + myo-inositol [cytoplasm]. symport: H+, myo-inositol [e]<=>[c], encoded by KLMA_50363.
- H+ [cytoplasm] + myo-inositol [cytoplasm] → H+ [extracellular] + myo-inositol [extracellular]. symport: H+, myo-inositol [e]<=>[c], encoded by KLMA_50363.
- H+ [extracellular] + myo-inositol [extracellular] → H+ [cytoplasm] + myo-inositol [cytoplasm]. symport: H+, myo-inositol [e]<=>[c], encoded by KLMA_50364.
- H+ [cytoplasm] + myo-inositol [cytoplasm] → H+ [extracellular] + myo-inositol [extracellular]. symport: H+, myo-inositol [e]<=>[c], encoded by KLMA_50364.
- H+ [extracellular] + myo-inositol [extracellular] → H+ [cytoplasm] + myo-inositol [cytoplasm]. symport: H+, myo-inositol [e]<=>[c], encoded by KLMA_60507.
- H+ [cytoplasm] + myo-inositol [cytoplasm] → H+ [extracellular] + myo-inositol [extracellular]. symport: H+, myo-inositol [e]<=>[c], encoded by KLMA_60507.
- H+ [extracellular] + myo-inositol [extracellular] → H+ [cytoplasm] + myo-inositol [cytoplasm]. symport: H+, myo-inositol [e]<=>[c], encoded by KLMA_30607.
- H+ [cytoplasm] + myo-inositol [cytoplasm] → H+ [extracellular] + myo-inositol [extracellular]. symport: H+, myo-inositol [e]<=>[c], encoded by KLMA_30607.
- H+ [extracellular] + myo-inositol [extracellular] → H+ [cytoplasm] + myo-inositol [cytoplasm]. symport: H+, myo-inositol [e]<=>[c], encoded by KLMA_60180.
- H+ [cytoplasm] + myo-inositol [cytoplasm] → H+ [extracellular] + myo-inositol [extracellular]. symport: H+, myo-inositol [e]<=>[c], encoded by KLMA_60180.
- H+ [extracellular] + myo-inositol [extracellular] → H+ [cytoplasm] + myo-inositol [cytoplasm]. symport: H+, myo-inositol [e]<=>[c], encoded by KLMA_70145.
- H+ [cytoplasm] + myo-inositol [cytoplasm] → H+ [extracellular] + myo-inositol [extracellular]. symport: H+, myo-inositol [e]<=>[c], encoded by KLMA_70145.
- H+ [extracellular] + myo-inositol [extracellular] → H+ [cytoplasm] + myo-inositol [cytoplasm]. symport: H+, myo-inositol [e]<=>[c], encoded by KLMA_80101.
- H+ [cytoplasm] + myo-inositol [cytoplasm] → H+ [extracellular] + myo-inositol [extracellular]. symport: H+, myo-inositol [e]<=>[c], encoded by KLMA_80101.
- H+ [extracellular] + myo-inositol [extracellular] → H+ [cytoplasm] + myo-inositol [cytoplasm]. symport: H+, myo-inositol [e]<=>[c], encoded by KLMA_10545.
- H+ [cytoplasm] + myo-inositol [cytoplasm] → H+ [extracellular] + myo-inositol [extracellular]. symport: H+, myo-inositol [e]<=>[c], encoded by KLMA_10545.
- H+ [extracellular] + myo-inositol [extracellular] → H+ [cytoplasm] + myo-inositol [cytoplasm]. symport: H+, myo-inositol [e]<=>[c], encoded by KLMA_10546.
- H+ [cytoplasm] + myo-inositol [cytoplasm] → H+ [extracellular] + myo-inositol [extracellular]. symport: H+, myo-inositol [e]<=>[c], encoded by KLMA_10546.
- H+ [extracellular] + myo-inositol [extracellular] → H+ [cytoplasm] + myo-inositol [cytoplasm]. symport: H+, myo-inositol [e]<=>[c], encoded by KLMA_10547.
- H+ [cytoplasm] + myo-inositol [cytoplasm] → H+ [extracellular] + myo-inositol [extracellular]. symport: H+, myo-inositol [e]<=>[c], encoded by KLMA_10547.
- H+ [extracellular] + myo-inositol [extracellular] → H+ [cytoplasm] + myo-inositol [cytoplasm]. symport: H+, myo-inositol [e]<=>[c], encoded by KLMA_50032.
- H+ [cytoplasm] + myo-inositol [cytoplasm] → H+ [extracellular] + myo-inositol [extracellular]. symport: H+, myo-inositol [e]<=>[c], encoded by KLMA_50032.
- H+ [extracellular] + myo-inositol [extracellular] → H+ [cytoplasm] + myo-inositol [cytoplasm]. symport: H+, myo-inositol [e]<=>[c], encoded by KLMA_80389.
- H+ [cytoplasm] + myo-inositol [cytoplasm] → H+ [extracellular] + myo-inositol [extracellular]. symport: H+, myo-inositol [e]<=>[c], encoded by KLMA_80389.
- H+ [extracellular] + myo-inositol [extracellular] → H+ [cytoplasm] + myo-inositol [cytoplasm]. symport: H+, myo-inositol [e]<=>[c], encoded by KLMA_70003.
- H+ [cytoplasm] + myo-inositol [cytoplasm] → H+ [extracellular] + myo-inositol [extracellular]. symport: H+, myo-inositol [e]<=>[c], encoded by KLMA_70003.
- H+ [extracellular] + myo-inositol [extracellular] → H+ [cytoplasm] + myo-inositol [cytoplasm]. symport: H+, myo-inositol [e]<=>[c], encoded by KLMA_80273.
- H+ [cytoplasm] + myo-inositol [cytoplasm] → H+ [extracellular] + myo-inositol [extracellular]. symport: H+, myo-inositol [e]<=>[c], encoded by KLMA_80273.
- H+ [extracellular] + myo-inositol [extracellular] → H+ [cytoplasm] + myo-inositol [cytoplasm]. symport: H+, myo-inositol [e]<=>[c], encoded by KLMA_50360.
- H+ [cytoplasm] + myo-inositol [cytoplasm] → H+ [extracellular] + myo-inositol [extracellular]. symport: H+, myo-inositol [e]<=>[c], encoded by KLMA_50360.
- myo-inositol [extracellular] → myo-inositol [cytoplasm]. diffusion: myo-inositol [e]<=>[c], encoded by KLMA_20830.
- myo-inositol [cytoplasm] → myo-inositol [extracellular]. diffusion: myo-inositol [e]<=>[c], encoded by KLMA_20830.
- myo-inositol [extracellular] → myo-inositol [cytoplasm]. diffusion: myo-inositol [e]<=>[c], encoded by KLMA_30010.
- myo-inositol [cytoplasm] → myo-inositol [extracellular]. diffusion: myo-inositol [e]<=>[c], encoded by KLMA_30010.
- myo-inositol [extracellular] → myo-inositol [cytoplasm]. diffusion: myo-inositol [e]<=>[c], encoded by KLMA_30728.
- myo-inositol [cytoplasm] → myo-inositol [extracellular]. diffusion: myo-inositol [e]<=>[c], encoded by KLMA_30728.
- myo-inositol [extracellular] → myo-inositol [cytoplasm]. diffusion: myo-inositol [e]<=>[c], encoded by KLMA_80005.
- myo-inositol [cytoplasm] → myo-inositol [extracellular]. diffusion: myo-inositol [e]<=>[c], encoded by KLMA_80005.
- H+ [extracellular] + potassium [extracellular] → H+ [cytoplasm] + potassium [cytoplasm]. symport: H+, potassium [e]<=>[c], encoded by KLMA_60036.
- H+ [cytoplasm] + potassium [cytoplasm] → H+ [extracellular] + potassium [extracellular]. symport: H+, potassium [e]<=>[c], encoded by KLMA_60036.
- H+ [extracellular] + pyridoxal [extracellular] → H+ [cytoplasm] + pyridoxal [cytoplasm]. symport: H+, pyridoxal [e]=>[c], encoded by KLMA_10836.
- H+ [extracellular] + pyridoxal [cytoplasm] → H+ [cytoplasm] + pyridoxal [extracellular]. antiport: H+ vs pyridoxal [e]<=>[c], encoded by KLMA_80071.
- H+ [extracellular] + pyridoxal [extracellular] → H+ [cytoplasm] + pyridoxal [cytoplasm]. symport: H+, pyridoxal [e]=>[c], encoded by KLMA_70007.
- H+ [extracellular] + pyridoxal [cytoplasm] → H+ [cytoplasm] + pyridoxal [extracellular]. antiport: H+ vs pyridoxal [e]<=>[c], encoded by KLMA_40096.
- H+ [extracellular] + pyridoxal [extracellular] → H+ [cytoplasm] + pyridoxal [cytoplasm]. symport: H+, pyridoxal [e]=>[c], encoded by KLMA_70186.
- H+ [extracellular] + pyridoxal [cytoplasm] → H+ [cytoplasm] + pyridoxal [extracellular]. antiport: H+ vs pyridoxal [e]<=>[c], encoded by KLMA_20544.
- H+ [extracellular] + pyridoxal [extracellular] → H+ [cytoplasm] + pyridoxal [cytoplasm]. symport: H+, pyridoxal [e]=>[c], encoded by KLMA_70462.
- H+ [extracellular] + pyridoxal [extracellular] → H+ [cytoplasm] + pyridoxal [cytoplasm]. symport: H+, pyridoxal [e]=>[c], encoded by KLMA_80427.
- H+ [extracellular] + pyridoxal [extracellular] → H+ [cytoplasm] + pyridoxal [cytoplasm]. symport: H+, pyridoxal [e]=>[c], encoded by KLMA_20490.
- H+ [cytoplasm] + pyridoxal [extracellular] → H+ [extracellular] + pyridoxal [cytoplasm]. antiport: H+ vs pyridoxal [e]<=>[c], encoded by KLMA_80071.
- H+ [cytoplasm] + pyridoxal [extracellular] → H+ [extracellular] + pyridoxal [cytoplasm]. antiport: H+ vs pyridoxal [e]<=>[c], encoded by KLMA_40096.
- H+ [cytoplasm] + pyridoxal [extracellular] → H+ [extracellular] + pyridoxal [cytoplasm]. antiport: H+ vs pyridoxal [e]<=>[c], encoded by KLMA_20544.
- H+ [extracellular] + pyridoxine [extracellular] → H+ [cytoplasm] + pyridoxine [cytoplasm]. symport: H+, pyridoxal [e]=>[c], encoded by KLMA_10836.
- H+ [extracellular] + pyridoxine [cytoplasm] → H+ [cytoplasm] + pyridoxine [extracellular]. antiport: H+ vs pyridoxine [e]<=>[c], encoded by KLMA_80071.
- H+ [extracellular] + pyridoxine [extracellular] → H+ [cytoplasm] + pyridoxine [cytoplasm]. symport: H+, pyridoxal [e]=>[c], encoded by KLMA_70007.
- H+ [extracellular] + pyridoxine [cytoplasm] → H+ [cytoplasm] + pyridoxine [extracellular]. antiport: H+ vs pyridoxine [e]<=>[c], encoded by KLMA_40096.
- H+ [extracellular] + pyridoxine [extracellular] → H+ [cytoplasm] + pyridoxine [cytoplasm]. symport: H+, pyridoxal [e]=>[c], encoded by KLMA_70186.
- H+ [extracellular] + pyridoxine [cytoplasm] → H+ [cytoplasm] + pyridoxine [extracellular]. antiport: H+ vs pyridoxine [e]<=>[c], encoded by KLMA_20544.
- H+ [extracellular] + pyridoxine [extracellular] → H+ [cytoplasm] + pyridoxine [cytoplasm]. symport: H+, pyridoxal [e]=>[c], encoded by KLMA_70462.
- H+ [extracellular] + pyridoxine [extracellular] → H+ [cytoplasm] + pyridoxine [cytoplasm]. symport: H+, pyridoxal [e]=>[c], encoded by KLMA_80427.
- H+ [extracellular] + pyridoxine [extracellular] → H+ [cytoplasm] + pyridoxine [cytoplasm]. symport: H+, pyridoxal [e]=>[c], encoded by KLMA_20490.
- H+ [cytoplasm] + pyridoxine [extracellular] → H+ [extracellular] + pyridoxine [cytoplasm]. antiport: H+ vs pyridoxine [e]<=>[c], encoded by KLMA_80071.
- H+ [cytoplasm] + pyridoxine [extracellular] → H+ [extracellular] + pyridoxine [cytoplasm]. antiport: H+ vs pyridoxine [e]<=>[c], encoded by KLMA_40096.
- H+ [cytoplasm] + pyridoxine [extracellular] → H+ [extracellular] + pyridoxine [cytoplasm]. antiport: H+ vs pyridoxine [e]<=>[c], encoded by KLMA_20544.
- H+ [cytoplasm] + pyruvate [cytoplasm] → H+ [mitochondrion] + pyruvate [mitochondrion]. symport: H+, pyruvate [c]<=>[m], encoded by KLMA_60370.
- H+ [mitochondrion] + pyruvate [mitochondrion] → H+ [cytoplasm] + pyruvate [cytoplasm]. symport: H+, pyruvate [c]<=>[m], encoded by KLMA_60370.
- H+ [cytoplasm] + pyruvate [cytoplasm] → H+ [extracellular] + pyruvate [extracellular]. symport: H+, pyruvate [e]<=>[c], encoded by KLMA_20258.
- H+ [extracellular] + pyruvate [extracellular] → H+ [cytoplasm] + pyruvate [cytoplasm]. symport: H+, pyruvate [e]<=>[c], encoded by KLMA_20258.
- H+ [cytoplasm] + pyruvate [cytoplasm] → H+ [extracellular] + pyruvate [extracellular]. symport: H+, pyruvate [e]<=>[c], encoded by KLMA_60073.
- H+ [extracellular] + pyruvate [extracellular] → H+ [cytoplasm] + pyruvate [cytoplasm]. symport: H+, pyruvate [e]<=>[c], encoded by KLMA_60073.
- H+ [cytoplasm] + pyruvate [cytoplasm] → H+ [extracellular] + pyruvate [extracellular]. symport: H+, pyruvate [e]<=>[c], encoded by KLMA_10295.
- H+ [extracellular] + pyruvate [extracellular] → H+ [cytoplasm] + pyruvate [cytoplasm]. symport: H+, pyruvate [e]<=>[c], encoded by KLMA_10295.
- H+ [cytoplasm] + pyruvate [cytoplasm] → H+ [extracellular] + pyruvate [extracellular]. symport: H+, pyruvate [e]<=>[c], encoded by KLMA_30310.
- H+ [extracellular] + pyruvate [extracellular] → H+ [cytoplasm] + pyruvate [cytoplasm]. symport: H+, pyruvate [e]<=>[c], encoded by KLMA_30310.
- H+ [cytoplasm] + pyruvate [cytoplasm] → H+ [extracellular] + pyruvate [extracellular]. symport: H+, pyruvate [e]<=>[c], encoded by KLMA_70459.
- H+ [extracellular] + pyruvate [extracellular] → H+ [cytoplasm] + pyruvate [cytoplasm]. symport: H+, pyruvate [e]<=>[c], encoded by KLMA_70459.
- pyruvate [cytoplasm] → pyruvate [extracellular]. diffusion: pyruvate [e]<=>[c], encoded by KLMA_20691.
- pyruvate [extracellular] → pyruvate [cytoplasm]. diffusion: pyruvate [e]<=>[c], encoded by KLMA_20691.
- pyruvate [cytoplasm] → pyruvate [extracellular]. diffusion: pyruvate [e]<=>[c], encoded by KLMA_60040.
- pyruvate [extracellular] → pyruvate [cytoplasm]. diffusion: pyruvate [e]<=>[c], encoded by KLMA_60040.
- pyruvate [cytoplasm] → pyruvate [extracellular]. diffusion: pyruvate [e]<=>[c], encoded by KLMA_20459.
- pyruvate [extracellular] → pyruvate [cytoplasm]. diffusion: pyruvate [e]<=>[c], encoded by KLMA_20459.
- pyruvate [cytoplasm] → pyruvate [extracellular]. diffusion: pyruvate [e]<=>[c], encoded by KLMA_80367.
- pyruvate [extracellular] → pyruvate [cytoplasm]. diffusion: pyruvate [e]<=>[c], encoded by KLMA_80367.
- pyruvate [cytoplasm] → pyruvate [extracellular]. diffusion: pyruvate [e]<=>[c], encoded by KLMA_50592.
- pyruvate [extracellular] → pyruvate [cytoplasm]. diffusion: pyruvate [e]<=>[c], encoded by KLMA_50592.
- pyruvate [cytoplasm] → pyruvate [extracellular]. diffusion: pyruvate [e]<=>[c], encoded by KLMA_10712.
- pyruvate [extracellular] → pyruvate [cytoplasm]. diffusion: pyruvate [e]<=>[c], encoded by KLMA_10712.
- pyruvate [cytoplasm] → pyruvate [extracellular]. diffusion: pyruvate [e]<=>[c], encoded by KLMA_50274.
- pyruvate [extracellular] → pyruvate [cytoplasm]. diffusion: pyruvate [e]<=>[c], encoded by KLMA_50274.
- H+ [extracellular] + ribitol [extracellular] → H+ [cytoplasm] + ribitol [cytoplasm]. symport: H+, ribitol [e]<=>[c], encoded by KLMA_50362.
- H+ [cytoplasm] + ribitol [cytoplasm] → H+ [extracellular] + ribitol [extracellular]. symport: H+, ribitol [e]<=>[c], encoded by KLMA_50362.
- H+ [extracellular] + ribitol [extracellular] → H+ [cytoplasm] + ribitol [cytoplasm]. symport: H+, ribitol [e]<=>[c], encoded by KLMA_20402.
- H+ [cytoplasm] + ribitol [cytoplasm] → H+ [extracellular] + ribitol [extracellular]. symport: H+, ribitol [e]<=>[c], encoded by KLMA_20402.
- H+ [extracellular] + ribitol [extracellular] → H+ [cytoplasm] + ribitol [cytoplasm]. symport: H+, ribitol [e]<=>[c], encoded by KLMA_20580.
- H+ [cytoplasm] + ribitol [cytoplasm] → H+ [extracellular] + ribitol [extracellular]. symport: H+, ribitol [e]<=>[c], encoded by KLMA_20580.
- H+ [extracellular] + ribitol [extracellular] → H+ [cytoplasm] + ribitol [cytoplasm]. symport: H+, ribitol [e]<=>[c], encoded by KLMA_70050.
- H+ [cytoplasm] + ribitol [cytoplasm] → H+ [extracellular] + ribitol [extracellular]. symport: H+, ribitol [e]<=>[c], encoded by KLMA_70050.
- H+ [extracellular] + ribitol [extracellular] → H+ [cytoplasm] + ribitol [cytoplasm]. symport: H+, ribitol [e]<=>[c], encoded by KLMA_20830.
- H+ [cytoplasm] + ribitol [cytoplasm] → H+ [extracellular] + ribitol [extracellular]. symport: H+, ribitol [e]<=>[c], encoded by KLMA_20830.
- H+ [extracellular] + ribitol [extracellular] → H+ [cytoplasm] + ribitol [cytoplasm]. symport: H+, ribitol [e]<=>[c], encoded by KLMA_30010.
- H+ [cytoplasm] + ribitol [cytoplasm] → H+ [extracellular] + ribitol [extracellular]. symport: H+, ribitol [e]<=>[c], encoded by KLMA_30010.
- H+ [extracellular] + ribitol [extracellular] → H+ [cytoplasm] + ribitol [cytoplasm]. symport: H+, ribitol [e]<=>[c], encoded by KLMA_30728.
- H+ [cytoplasm] + ribitol [cytoplasm] → H+ [extracellular] + ribitol [extracellular]. symport: H+, ribitol [e]<=>[c], encoded by KLMA_30728.
- H+ [extracellular] + ribitol [extracellular] → H+ [cytoplasm] + ribitol [cytoplasm]. symport: H+, ribitol [e]<=>[c], encoded by KLMA_80005.
- H+ [cytoplasm] + ribitol [cytoplasm] → H+ [extracellular] + ribitol [extracellular]. symport: H+, ribitol [e]<=>[c], encoded by KLMA_80005.
- H+ [extracellular] + ribitol [extracellular] → H+ [cytoplasm] + ribitol [cytoplasm]. symport: H+, ribitol [e]<=>[c], encoded by KLMA_20638.
- H+ [cytoplasm] + ribitol [cytoplasm] → H+ [extracellular] + ribitol [extracellular]. symport: H+, ribitol [e]<=>[c], encoded by KLMA_20638.
- H+ [extracellular] + ribitol [extracellular] → H+ [cytoplasm] + ribitol [cytoplasm]. symport: H+, ribitol [e]<=>[c], encoded by KLMA_50363.
- H+ [cytoplasm] + ribitol [cytoplasm] → H+ [extracellular] + ribitol [extracellular]. symport: H+, ribitol [e]<=>[c], encoded by KLMA_50363.
- H+ [extracellular] + ribitol [extracellular] → H+ [cytoplasm] + ribitol [cytoplasm]. symport: H+, ribitol [e]<=>[c], encoded by KLMA_10545.
- H+ [cytoplasm] + ribitol [cytoplasm] → H+ [extracellular] + ribitol [extracellular]. symport: H+, ribitol [e]<=>[c], encoded by KLMA_10545.
- H+ [extracellular] + ribitol [extracellular] → H+ [cytoplasm] + ribitol [cytoplasm]. symport: H+, ribitol [e]<=>[c], encoded by KLMA_50364.
- H+ [cytoplasm] + ribitol [cytoplasm] → H+ [extracellular] + ribitol [extracellular]. symport: H+, ribitol [e]<=>[c], encoded by KLMA_50364.
- H+ [extracellular] + ribitol [extracellular] → H+ [cytoplasm] + ribitol [cytoplasm]. symport: H+, ribitol [e]<=>[c], encoded by KLMA_60507.
- H+ [cytoplasm] + ribitol [cytoplasm] → H+ [extracellular] + ribitol [extracellular]. symport: H+, ribitol [e]<=>[c], encoded by KLMA_60507.
- H+ [extracellular] + ribitol [extracellular] → H+ [cytoplasm] + ribitol [cytoplasm]. symport: H+, ribitol [e]<=>[c], encoded by KLMA_30607.
- H+ [cytoplasm] + ribitol [cytoplasm] → H+ [extracellular] + ribitol [extracellular]. symport: H+, ribitol [e]<=>[c], encoded by KLMA_30607.
- H+ [extracellular] + ribitol [extracellular] → H+ [cytoplasm] + ribitol [cytoplasm]. symport: H+, ribitol [e]<=>[c], encoded by KLMA_60180.
- H+ [cytoplasm] + ribitol [cytoplasm] → H+ [extracellular] + ribitol [extracellular]. symport: H+, ribitol [e]<=>[c], encoded by KLMA_60180.
- H+ [extracellular] + ribitol [extracellular] → H+ [cytoplasm] + ribitol [cytoplasm]. symport: H+, ribitol [e]<=>[c], encoded by KLMA_70145.
- H+ [cytoplasm] + ribitol [cytoplasm] → H+ [extracellular] + ribitol [extracellular]. symport: H+, ribitol [e]<=>[c], encoded by KLMA_70145.
- H+ [extracellular] + ribitol [extracellular] → H+ [cytoplasm] + ribitol [cytoplasm]. symport: H+, ribitol [e]<=>[c], encoded by KLMA_80101.
- H+ [cytoplasm] + ribitol [cytoplasm] → H+ [extracellular] + ribitol [extracellular]. symport: H+, ribitol [e]<=>[c], encoded by KLMA_80101.
- H+ [extracellular] + ribitol [extracellular] → H+ [cytoplasm] + ribitol [cytoplasm]. symport: H+, ribitol [e]<=>[c], encoded by KLMA_10546.
- H+ [cytoplasm] + ribitol [cytoplasm] → H+ [extracellular] + ribitol [extracellular]. symport: H+, ribitol [e]<=>[c], encoded by KLMA_10546.
- H+ [extracellular] + ribitol [extracellular] → H+ [cytoplasm] + ribitol [cytoplasm]. symport: H+, ribitol [e]<=>[c], encoded by KLMA_10547.
- H+ [cytoplasm] + ribitol [cytoplasm] → H+ [extracellular] + ribitol [extracellular]. symport: H+, ribitol [e]<=>[c], encoded by KLMA_10547.
- H+ [extracellular] + ribitol [extracellular] → H+ [cytoplasm] + ribitol [cytoplasm]. symport: H+, ribitol [e]<=>[c], encoded by KLMA_50032.
- H+ [cytoplasm] + ribitol [cytoplasm] → H+ [extracellular] + ribitol [extracellular]. symport: H+, ribitol [e]<=>[c], encoded by KLMA_50032.
- H+ [extracellular] + ribitol [extracellular] → H+ [cytoplasm] + ribitol [cytoplasm]. symport: H+, ribitol [e]<=>[c], encoded by KLMA_80389.
- H+ [cytoplasm] + ribitol [cytoplasm] → H+ [extracellular] + ribitol [extracellular]. symport: H+, ribitol [e]<=>[c], encoded by KLMA_80389.
- H+ [extracellular] + ribitol [extracellular] → H+ [cytoplasm] + ribitol [cytoplasm]. symport: H+, ribitol [e]<=>[c], encoded by KLMA_70003.
- H+ [cytoplasm] + ribitol [cytoplasm] → H+ [extracellular] + ribitol [extracellular]. symport: H+, ribitol [e]<=>[c], encoded by KLMA_70003.
- H+ [extracellular] + ribitol [extracellular] → H+ [cytoplasm] + ribitol [cytoplasm]. symport: H+, ribitol [e]<=>[c], encoded by KLMA_80273.
- H+ [cytoplasm] + ribitol [cytoplasm] → H+ [extracellular] + ribitol [extracellular]. symport: H+, ribitol [e]<=>[c], encoded by KLMA_80273.
- H+ [extracellular] + ribitol [extracellular] → H+ [cytoplasm] + ribitol [cytoplasm]. symport: H+, ribitol [e]<=>[c], encoded by KLMA_50360.
- H+ [cytoplasm] + ribitol [cytoplasm] → H+ [extracellular] + ribitol [extracellular]. symport: H+, ribitol [e]<=>[c], encoded by KLMA_50360.
- H+ [extracellular] + ribitol [extracellular] → H+ [cytoplasm] + ribitol [cytoplasm]. symport: H+, ribitol [e]<=>[c], encoded by KLMA_50361.